One subsystem of Path2Models BMID000000142274, a genome-scale metabolic model of Chlamydia trachomatis G/SotonG1: 13 reactions and 20 genes.
The model assigns no subsystems; reactions are grouped by the KEGG pathway of their KEGG reaction, so a group may be only a fragment of its pathway. Arrows are two-way because the pipeline did not curate directions.

1. protoheme ferro-lyase (protoporphyrin-forming), EC 4.99.1.1
   2 H(+) + heme b ⇌ Fe(2+) + Protoporphyrin  (intracellular)
   Genes: SOTONG1_00515 or MetaCyc_GJU4_515_MONOMER

2. protoporphyrinogen-IX:oxygen oxidoreductase, EC 1.3.3.4
   3 hydrogen peroxide + Protoporphyrin ⇌ protoporphyrinogen(2-) + 3 dioxygen  (intracellular)
   Genes: SOTONG1_00795 or MetaCyc_GJU4_790_MONOMER

3. Coproporphyrinogen:oxygen oxidoreductase(decarboxylating), EC 1.3.3.3
   2 H(+) + dioxygen + coproporphyrinogen III(4-) ⇌ 2 CO(2) + 2 H2O + protoporphyrinogen(2-)  (intracellular)
   Genes: SOTONG1_00054 or SOTONG1_00796 or MetaCyc_GJU4_791_MONOMER

4. coproporphyrinogen-III:S-adenosyl-L-methionine oxidoreductase(decarboxylating), EC 1.3.99.22
   2 CO(2) + 2 5'-deoxyadenosine + protoporphyrinogen(2-) + 2 L-methionine zwitterion ⇌ 2 S-adenosyl-L-methionine + coproporphyrinogen III(4-)  (intracellular)
   Genes: SOTONG1_00054 or SOTONG1_00796 or MetaCyc_GJU4_55_MONOMER

5. Uroporphyrinogen-III carboxy-lyase, EC 4.1.1.37
   4 H(+) + uroporphyrinogen III(8-) ⇌ 4 CO(2) + coproporphyrinogen III(4-)  (intracellular)
   Genes: SOTONG1_00797 or MetaCyc_GJU4_792_MONOMER

6. Uroporphyrinogen I carboxy-lyase, EC 4.1.1.37
   4 H(+) + uroporphyrinogen I ⇌ 4 CO(2) + coproporphyrinogen I  (intracellular)
   Genes: SOTONG1_00797 or MetaCyc_GJU4_792_MONOMER

7. protoporphyrinogen IX:menaquinone oxidoreductase, EC 1.3.5.3
   Protoporphyrin + 3 Menaquinol ⇌ protoporphyrinogen(2-) + 3 Menaquinone  (intracellular)
   Genes: SOTONG1_00795

8. Hydroxymethylbilane hydro-lyase(cyclizing), EC 4.2.1.75
   H2O + uroporphyrinogen III(8-) ⇌ preuroporphyrinogen(8-)  (intracellular)
   Genes: SOTONG1_00458

9. porphobilinogen:(4-[2-carboxyethyl]-3-[carboxymethyl]pyrrol-2-yl)methyltransferase (hydrolysing), EC 2.5.1.61, 4.2.1.24, 4.3.1.8
   H2O + 4 porphobilinogen(1-) ⇌ 4 NH4(+) + preuroporphyrinogen(8-)  (intracellular)
   Genes: SOTONG1_00308

10. 5-aminolevulinate hydro-lyase (adding 5-aminolevulinate and cyclizing; porphobilinogen-forming), EC 4.2.1.24
   H(+) + 2 H2O + porphobilinogen(1-) ⇌ 2 5-aminolevulinate  (intracellular)
   Genes: SOTONG1_00670 or MetaCyc_GJU4_667_MONOMER

11. (S)-4-Amino-5-oxopentanoate 4,5-aminomutase, EC 5.4.3.8
   5-aminolevulinate ⇌ (S)-4-amino-5-oxopentanoic acid zwitterion  (intracellular)
   Genes: SOTONG1_00217 or MetaCyc_GJU4_221_MONOMER

12. L-glutamate-semialdehyde: NADP+ oxidoreductase(L-glutamyl-tRNA(Glu)-forming), EC 1.2.1.70
   H(+) + NADPH + L-glutamyl-tRNA(Glu) ⇌ (S)-4-amino-5-oxopentanoic acid zwitterion + NADP(+) + tRNA(Glu)  (intracellular)
   Genes: SOTONG1_00702 or MetaCyc_GJU4_699_MONOMER

13. L-glutamate:tRNA(Glu) ligase (AMP-forming), EC 6.1.1.17, 6.1.1.24
   ATP + L-glutamate + tRNA(Glu) ⇌ diphosphate(3-) + AMP + L-glutamyl-tRNA(Glu)  (intracellular)
   Genes: SOTONG1_00471 or MetaCyc_GJU4_472_MONOMER

Subsystem: Porphyrin and chlorophyll metabolism